filtered-Reactions.tbl (DriesClose/Validation-PaRMMoSaHN): pyridoxal 5'-phosphate biosynthesis I
Organism: an organism or community that the file does not name
4 reactions and 3 genes.

reaction | equation | compartment | EC | gene rule | PMID
rxn01331_c0: D-erythrose 4-phosphate:NAD+ oxidoreductase | H2O + NAD + D-Erythrose4-phosphate ⇌ 2 H+ + NADH + 4-Phosphoerythronate | cytosol | 1.2.1.72 | NOEMGP_21550 | -
rxn02914_c0: 3-Phosphoserine:2-oxoglutarate aminotransferase | 2-Oxoglutarate + phosphoserine ⇌ L-Glutamate + 3-Phosphonooxypyruvate | cytosol | 2.6.1.52 | NOEMGP_08390 | -
rxn03445_c0: O-Phospho-4-hydroxy-L-threonine:2-oxoglutarate aminotransferase | 2-Oxoglutarate + 4-(Phosphonooxy)-threonine ⇌ L-Glutamate + 2-Oxo-3-hydroxy-4-phosphobutanoate | cytosol | 2.6.1.52 | NOEMGP_08390 | -
rxn03909_c0: 1-Deoxy-D-xylulose-5-phosphate pyruvate-lyase (carboxylating) | Pyruvate + H+ + Glyceraldehyde3-phosphate → CO2 + 1-deoxy-D-xylulose5-phosphate | cytosol | 2.2.1.7, 4.1.3.37 | NOEMGP_07470 | -